AGORA2 Escherichia coli 2866450: Urea cycle
Organism: Escherichia coli 2866450
9 reactions and 18 genes.

- Acetyl-CoA + L-glutamate → N-acetyl-L-glutamate(2-) + CoA + H+ in the cytosol. N-acetylglutamate synthase (EC 2.3.1.1), encoded by 1116028.3.3234_1.peg.
- N(2)-acetyl-L-ornithine + H2O ⇌ Acetate + Ornithine in the cytosol. Acetylornithine deacetylase, reversible (EC 3.5.1.14, 3.5.1.16), encoded by 1116028.3.1582_14.peg or 1116028.3.2059_10.peg or 1116028.3.3039_14.peg or 1116028.3.3931_8.peg.
- L-arginine + Glycine ⇌ guanidinoacetic acid + Ornithine in the cytosol. Glycine Amidinotransferase, Cytosolic (EC 2.1.4.1), encoded by EC2866450_RS23345 or WP_001389213.1 or EC2866450_RS00890 or EC2866450_RS05405.
- Carbamoyl phosphate + Ornithine ⇌ L-citrulline + H+ + phosphate in the cytosol. ornithine carbamoyltransferase (EC 2.1.3.3), encoded by 1116028.3.4903_21.peg.
- H+ + Ornithine → CO2 + Putrescine in the cytosol. Ornithine Decarboxylase (EC 4.1.1.17), encoded by (EC2866450_RS17445 or WP_001716917.1 or EC2866450_RS04460) or (EC2866450_RS16700 or WP_001120707.1).
- S-Adenosylmethioninamine + Putrescine → 5-Methylthioadenosine + H+ + Spermidine in the cytosol. Spermidine Synthase (EC 2.5.1.16), encoded by EC2866450_RS01470.
- 2-acetamido-5-oxopentanoate + NADP+ + phosphate ⇌ N-acetyl-L-gamma-glutamyl phosphate(3-) + H+ + NADPH in the cytosol. N-acetyl-g-glutamyl-phosphate reductase (EC 1.2.1.38), encoded by 1116028.3.4574.peg.
- L-Glutamate 5-semialdehyde → 1-Pyrroline-5-carboxylate + H2O + H+ in the cytosol. L-Glutamate 5-Semialdehyde Dehydratase (Spontaneous), no gene assigned.
- L-glutamine + Pyruvate → 2-oxoglutaramate + L-alanine in the cytosol. L-Glutamine:Pyruvate Aminotransferase (EC 2.6.1.15), encoded by WP_001387804.1.